Pathway: Amino sugar and nucleotide sugar metabolism - Mannheimia haemolytica USDA-ARS-USMARC-185
KEGG pathway mht00520
Organism: Mannheimia haemolytica USDA-ARS-USMARC-185 (Prokaryotes > Bacteria > other Gammaproteobacteria > Mannheimia)
Projected from a reference pathway through KEGG orthologs, so not all of it need apply to this organism.
Only part of this genome's gene assignments is listed here.
Class: Metabolism > Glycan biosynthesis and metabolism

[UDP-MurNAc biosynthesis, Fru-6P => UDP-MurNAc (module M00995, complete in this genome)]
Step 1: D-Fructose 6-phosphate => D-Glucosamine 6-phosphate. L-Glutamine + D-Fructose 6-phosphate <=> L-Glutamate + D-Glucosamine 6-phosphate (R00768, EC 2.6.1.16). Catalysed by glutamine---fructose-6-phosphate transaminase (isomerizing): glmS (D648_2090).
Step 2: D-Glucosamine 6-phosphate <=> alpha-D-Glucosamine 1-phosphate. alpha-D-Glucosamine 1-phosphate <=> D-Glucosamine 6-phosphate (R02060, EC 5.4.2.10). Catalysed by phosphoglucosamine mutase: D648_4520.
Step 3: alpha-D-Glucosamine 1-phosphate => N-Acetyl-alpha-D-glucosamine 1-phosphate. Acetyl-CoA + alpha-D-Glucosamine 1-phosphate <=> CoA + N-Acetyl-alpha-D-glucosamine 1-phosphate (R05332, EC 2.3.1.157). Catalysed by bifunctional UDP-N-acetylglucosamine pyrophosphorylase / glucosamine-1-phosphate N-acetyltransferase: glmU (D648_11640).
Step 4: N-Acetyl-alpha-D-glucosamine 1-phosphate => UDP-N-acetyl-alpha-D-glucosamine. UTP + N-Acetyl-alpha-D-glucosamine 1-phosphate <=> Diphosphate + UDP-N-acetyl-alpha-D-glucosamine (R00416, EC 2.7.7.23). Catalysed by bifunctional UDP-N-acetylglucosamine pyrophosphorylase / glucosamine-1-phosphate N-acetyltransferase: glmU.
Step 5: UDP-N-acetyl-alpha-D-glucosamine => UDP-N-acetyl-3-(1-carboxyvinyl)-D-glucosamine. Phosphoenolpyruvate + UDP-N-acetyl-alpha-D-glucosamine <=> UDP-N-acetyl-3-(1-carboxyvinyl)-D-glucosamine + Orthophosphate (R00660, EC 2.5.1.7). Catalysed by UDP-N-acetylglucosamine 1-carboxyvinyltransferase: murA (D648_5760).
Step 6: UDP-N-acetyl-3-(1-carboxyvinyl)-D-glucosamine => UDP-N-acetylmuramate. UDP-N-acetylmuramate + NAD+ <=> UDP-N-acetyl-3-(1-carboxyvinyl)-D-glucosamine + NADH + H+ (R03191, EC 1.3.1.98). Catalysed by UDP-N-acetylmuramate dehydrogenase: murB (D648_3210). Alternatively: UDP-N-acetylmuramate + NADP+ <=> UDP-N-acetyl-3-(1-carboxyvinyl)-D-glucosamine + NADPH + H+ (R03192, EC 1.3.1.98). Catalysed by UDP-N-acetylmuramate dehydrogenase: murB.

[UDP-Gal biosynthesis, Gal => UDP-Gal (module M00554, complete in this genome)]
Step 1: alpha-D-Galactose => alpha-D-Galactose 1-phosphate. ATP + alpha-D-Galactose <=> ADP + alpha-D-Galactose 1-phosphate (R01092, EC 2.7.1.6). Catalysed by galactokinase: D648_7190.
Step 2: alpha-D-Galactose 1-phosphate <=> UDP-alpha-D-galactose. UDP-glucose + alpha-D-Galactose 1-phosphate <=> D-Glucose 1-phosphate + UDP-alpha-D-galactose (R00955, EC 2.7.7.12). Catalysed by UDPglucose--hexose-1-phosphate uridylyltransferase: D648_7200.

[Further reactions]
- 1,6-Anhydro-N-acetyl-beta-muramate => N-Acetylmuramic acid 6-phosphate. ATP + 1,6-Anhydro-N-acetyl-beta-muramate + H2O <=> ADP + N-Acetylmuramic acid 6-phosphate (R12755, EC 2.7.1.170). Catalysed by anhydro-N-acetylmuramic acid kinase: D648_8700.
- D-Glucose 1-phosphate <=> UDP-glucose. UTP + D-Glucose 1-phosphate <=> Diphosphate + UDP-glucose (R00289, EC 2.7.7.9). Catalysed by UTP--glucose-1-phosphate uridylyltransferase: galU (D648_14250).
- N-Acetyl-D-glucosamine => N-Acetyl-D-glucosamine 6-phosphate. ATP + N-Acetyl-D-glucosamine <=> ADP + N-Acetyl-D-glucosamine 6-phosphate (R01201, EC 2.7.1.59). Catalysed by N-acetylglucosamine kinase: D648_10650.
- D-Mannose 6-phosphate <=> D-Mannose 1-phosphate (R01818, EC 5.4.2.8). Catalysed by phosphomannomutase: D648_25400.
- UDP-glucose <=> UDP-alpha-D-galactose (R00291, EC 5.1.3.2). Catalysed by UDP-glucose 4-epimerase: galE (D648_6190).
- D-Glucosamine 6-phosphate => D-Fructose 6-phosphate. D-Glucosamine 6-phosphate + H2O <=> D-Fructose 6-phosphate + Ammonia (R00765, EC 3.5.99.6). Catalysed by glucosamine-6-phosphate deaminase: D648_4930.
- UDP-N-acetyl-alpha-D-glucosamine <=> UDP-N-acetyl-D-mannosamine (R00420, EC 5.1.3.14). Catalysed by UDP-N-acetylglucosamine 2-epimerase (non-hydrolysing): D648_10.
- N-Acetyl-D-mannosamine => N-Acetyl-D-mannosamine 6-phosphate. ATP + N-Acetyl-D-mannosamine <=> ADP + N-Acetyl-D-mannosamine 6-phosphate (R02705, EC 2.7.1.60). Catalysed by N-acylmannosamine kinase: D648_710.
- N-Acetyl-D-mannosamine 6-phosphate <=> N-Acetyl-D-glucosamine 6-phosphate. N-Acetyl-D-glucosamine 6-phosphate <=> N-Acetyl-D-mannosamine 6-phosphate (R02087, EC 5.1.3.9). Catalysed by N-acylglucosamine-6-phosphate 2-epimerase: D648_720.
- N-Acetyl-D-glucosamine 6-phosphate => D-Glucosamine 6-phosphate. N-Acetyl-D-glucosamine 6-phosphate + H2O <=> D-Glucosamine 6-phosphate + Acetate (R02059, EC 3.5.1.25). Catalysed by N-acetylglucosamine-6-phosphate deacetylase: D648_4940.
- N-Acetyl-D-glucosamine => N-Acetyl-D-glucosamine 6-phosphate. Protein N(pi)-phospho-L-histidine + N-Acetyl-D-glucosamine <=> Protein histidine + N-Acetyl-D-glucosamine 6-phosphate (R05199, EC 2.7.1.193). Catalysed by sugar PTS system EIIA component: D648_4150.
- Chitobiose => N-Acetyl-D-glucosamine. Chitobiose + H2O <=> 2 N-Acetyl-D-glucosamine (R00022, EC 3.2.1.52). Catalysed by beta-N-acetylhexosaminidase: D648_7390.
- N-Acetylmuramic acid 6-phosphate <=> N-Acetyl-D-glucosamine 6-phosphate. (R)-Lactate + N-Acetyl-D-glucosamine 6-phosphate <=> N-Acetylmuramic acid 6-phosphate + H2O (R08555, EC 4.2.1.126). Catalysed by N-acetylmuramic acid 6-phosphate etherase: murQ (D648_8730).
- N-Acetylmuramate => N-Acetylmuramic acid 6-phosphate. N-Acetylmuramate + Protein N(pi)-phospho-L-histidine <=> N-Acetylmuramic acid 6-phosphate + Protein histidine (R08559, EC 2.7.1.192). Catalysed by sugar PTS system EIIA component: D648_4150.
- alpha-D-Glucose 6-phosphate <=> beta-D-Fructose 6-phosphate (R02740, EC 5.3.1.9). Catalysed by glucose-6-phosphate isomerase: D648_18310.
- alpha-D-Glucose 6-phosphate <=> D-Fructose 6-phosphate (R13199, EC 5.3.1.9). Catalysed by glucose-6-phosphate isomerase: D648_18310.
- D-Glucose 1-phosphate <=> ADP-glucose. ATP + D-Glucose 1-phosphate <=> Diphosphate + ADP-glucose (R00948, EC 2.7.7.27). Catalysed by glucose-1-phosphate adenylyltransferase: glgC (D648_10270).
- D-Mannose => D-Mannose 6-phosphate. Protein N(pi)-phospho-L-histidine + D-Mannose <=> Protein histidine + D-Mannose 6-phosphate (R02630, EC 2.7.1.191). Catalysed by mannose PTS system EIIA component: D648_17910; mannose PTS system EIIAB component: D648_22060.
- D-Fructose => D-Fructose 6-phosphate. ATP + D-Fructose <=> ADP + D-Fructose 6-phosphate (R00760, EC 2.7.1.4). Catalysed by fructokinase: D648_4170.
- D-Glucose => alpha-D-Glucose 6-phosphate. Protein N(pi)-phospho-L-histidine + D-Glucose <=> Protein histidine + alpha-D-Glucose 6-phosphate (R02738, EC 2.7.1.199). Catalysed by sugar PTS system EIIA component: D648_4150; glucose PTS system EIICB or EIICBA component: D648_7500.

[Modules complete in this genome]
- UDP-Gal biosynthesis, Gal => UDP-Gal (M00554)
- UDP-GlcNAc biosynthesis, prokaryotes, Fru-6P => UDP-GlcNAc (M00909)
- UDP-MurNAc biosynthesis, Fru-6P => UDP-MurNAc (M00995)
